1019.50 (emmamglass/PATHGENN): Amino sugar and nucleotide sugar metabolism
Organism: Capnocytophaga sputigena
19 reactions and 30 genes.
The model file names no subsystems; reactions are grouped by the subsystem or pathway that their identifiers have in BiGG, VMH, KEGG or MetaCyc, so a group may be only a fragment of its pathway.
Gene identifiers with a prefix, such as aswu:HUW51_05890, appear to be sequence matches in KEGG and can belong to other species.

- Chitobiose + H2O <=> 2 N-Acetyl-beta-D-glucosamine in the cytosol. chitobiose N-acetylglucosaminohydrolase (EC 3.2.1.52), encoded by aswu:HUW51_05890 or cspu:CGC55_04850 or cspu:CGC55_05845 or gdj:Gdia_1396 or ecog:FIV45_17100 or fls:GLV81_17580 or cspu:CGC55_02150 or alus:STSP2_03116 or pth:PTH_2281 or cspu:CGC55_04020 or cspu:CGC55_10695.
- N-Acetyl-beta-D-glucosamine <=> N-Acetyl-D-mannosamine in the cytosol. N-acetyl-D-glucosamine 2-epimerase (EC 5.1.3.8), encoded by cspu:CGC55_13475.
- 5-acetamido-3,5-dideoxy-D-glycero-beta-D-galacto-non-2-ulopyranosonate <=> N-Acetyl-D-mannosamine + Pyruvate in the cytosol. N-Acetylneuraminate pyruvate-lyase (N-acetyl-D-mannosamine-forming) (EC 4.1.3.3), encoded by cspu:CGC55_13490.
- CDP-glucose => CDP-4-dehydro-6-deoxy-D-glucose + H2O in the cytosol. CDPglucose 4,6-hydro-lyase (EC 4.2.1.45), encoded by coc:Coch_0709.
- CDP-4-dehydro-3,6-dideoxy-D-glucose + H2O + NAD <=> NADH + H+ + CDP-4-dehydro-6-deoxy-D-glucose in the cytosol. CDP-4-dehydro-3,6-dideoxy-D-glucose:NAD+ 3-oxydoreductase (EC 1.17.1.1), encoded by capn:CBG49_03895 or sdl:Sdel_1788 or chri:DK842_08150 or capn:CBG49_03875.
- H2O + NADP + CDP-4-dehydro-3,6-dideoxy-D-glucose <=> NADPH + H+ + CDP-4-dehydro-6-deoxy-D-glucose in the cytosol. CDP-4-dehydro-3,6-dideoxy-D-glucose:NADP+ 3-oxydoreductase (EC 1.17.1.1), encoded by capn:CBG49_03895 or sdl:Sdel_1788 or chri:DK842_08150 or capn:CBG49_03875.
- GLUM + ATP <=> ADP + H+ + D-Glucosamine phosphate in the cytosol. Atp:D-Glucosamine 6-Phosphotransferase (EC 2.7.1.1, 2.7.1.8), encoded by chrz:CO230_10410.
- D-Glucosamine phosphate + H2O <=> 6-O-phosphonato-beta-D-fructofuranose + NH3 in the cytosol. D-Glucosamine-6-Phosphate Aminohydrolase (Ketol Isomerizing) (EC 3.5.99.6), encoded by cspu:CGC55_06210.
- NADPH + H+ + CDP-4-dehydro-3,6-dideoxy-D-glucose <=> CDPparatose + NADP in the cytosol. rxn02974 (EC 1.-.-.-, 1.1.1.342), encoded by pmx:PERMA_1994 or apoc:APORC_0917.
- D-Glucosamine1-phosphate + Acetyl-CoA => CoA + H+ + N-Acetyl-D-glucosamine1-phosphate in the cytosol. Glucosamine-1-Phosphate N-Acetyltransferase (EC 2.3.1.157), encoded by vin:AKJ08_2529.
- N-Acetyl-D-glucosamine1-phosphate + UTP <=> PPi + UDP-N-acetylglucosamine in the cytosol. Udp-N-Acetylglucosamine Diphosphorylase (EC 2.7.7.23), encoded by vin:AKJ08_2529.
- H2O + 2 NAD + UDP-N-acetylglucosamine <=> UDP-N-acetyl-D-glucosaminouronate + 2 NADH + 3 H+ in the cytosol. UDP-N-acetyl-D-glucosamine:NAD+ 6-oxidoreductase (EC 1.1.1.136), encoded by hsc:HVS_10085.
- UDP-N-acetylglucosamine <=> UDP-N-acetyl-D-mannosamine in the cytosol. UDP-N-acetyl-D-glucosamine 2-epimerase (EC 5.1.3.14), encoded by xdo:XDD1_0162.
- UDP-N-acetylglucosamine + Phosphoenolpyruvate => UDP-N-acetylglucosamine enolpyruvate + Phosphate in the cytosol. Phosphoenolpyruvate:Udp-N-Acetyl-D-Glucosamine 1-Carboxyvinyl-Transferase (EC 2.5.1.7), encoded by cspu:CGC55_02870.
- NADP + UDP-MurNAc <=> NADPH + H+ + UDP-N-acetylglucosamine enolpyruvate in the cytosol. UDP-N-acetylmuramate:NADP+ oxidoreductase (EC 1.1.1.158, 1.3.1.98), encoded by cspu:CGC55_02020.
- UDP-MurNAc + NAD <=> NADH + H+ + UDP-N-acetylglucosamine enolpyruvate in the cytosol. UDP-N-acetylmuramate:NADP+ oxidoreductase (EC 1.1.1.158, 1.3.1.98), encoded by cspu:CGC55_02020.
- UDP-N-acetylglucosamine => UDP-2-acetamido-2,6-dideoxy-beta-L-arabino-4-hexulose + H2O in the cytosol. Udp-N-Acetylglucosamine Hydro-Lyase (Inverting; Udp-2-Acetamido-2,6-Dideoxy-Beta-L-Arabino-Hexos-4-Ulose-Forming) (EC 4.2.1.115), encoded by coc:Coch_1109.
- UDP-N-acetyl-D-galactosamine + H2O + 2 NAD <=> UDP-N-acetyl-D-galactosaminuronic acid + 2 NADH + 3 H+ in the cytosol. rxn04703 (EC 1.1.1.-), encoded by cspu:CGC55_10725.
- UDP-L-Ara4FN + H+ + Undecaprenylphosphate <=> Undecaprenyl phosphate alpha-L-Ara4FN + UDP in the cytosol. Udp-4-Deoxy-4-Formamido-L-Arabinose:Undecaprenyl-Phosphate 4-Deoxy-4-Formamido-L-Arabinosyltransferase (EC 2.4.2.-, 2.7.8.30), encoded by dbr:Deba_2097.